One subsystem of AGORA2 Staphylococcus epidermidis NIH06004, a genome-scale metabolic model of Staphylococcus epidermidis NIH06004, version 2.01: 4 reactions and 4 genes.

reaction | equation | compartment | EC | gene rule | PMID
Dimethylallyltranstransferase | Dimethylallyl diphosphate + Isopentenyl diphosphate → Geranyl diphosphate + Diphosphate | cytosol | 2.5.1.1 | unknown genes and HMPREF1389_RS03480 | -
Geranyltranstransferase | Geranyl diphosphate + Isopentenyl diphosphate → Farnesyl diphosphate + Diphosphate | cytosol | 2.5.1.10 | (HMPREF1389_RS03480 and unknown genes or HMPREF1389_RS03480 | -
Farnesyltranstransferase | Farnesyl diphosphate + Isopentenyl diphosphate → 2-trans,6-trans,10-trans-geranylgeranyl diphosphate(3-) + Diphosphate | cytosol | 2.5.1.29 | HMPREF1389_RS03685 or HMPREF1389_RS03675 | -
Farnesyltranstransferase (Trans, Trans, Cis-Geranylgeranyl Diphosphate-Generating) | Farnesyl diphosphate + Isopentenyl diphosphate → Diphosphate + trans,trans,cis-Geranylgeranyl diphosphate | cytosol | 2.5.1.- | HMPREF1389_RS07805 | -

Subsystem: Cholesterol metabolism